One subsystem of AGORA2 Sarcina nov ERR2221248, a genome-scale metabolic model of Sarcina nov ERR2221248, version 2.01: 25 reactions and 23 genes.

reaction | equation | compartment | EC | gene rule | PMID
alcohol dehydrogenase (ethanol) | Ethanol + NAD+ <-> Acetaldehyde + H+ + NADH | cytosol | 1.1.1.1, 1.1.1.71 | ERR2221248.contigs.RAST.CDS.2384 or ERR2221248.contigs.RAST.CDS.141 | -
Aldehyde Dehydrogenase (Acetaldehyde, NAD) | Acetaldehyde + H2O + NAD+ -> Acetate + 2 H+ + NADH | cytosol | 1.2.1.3, 1.2.1.5 | ERR2221248.contigs.RAST.CDS.883 | -
Acetyl Coenzyme A Synthetase | Acetate + ATP + CoA -> Acetyl-CoA + AMP + Diphosphate | cytosol | 6.2.1.1 | - | -
Enolase | D-Glycerate 2-phosphate <-> H2O + Phosphoenolpyruvate | cytosol | 4.2.1.11 | ERR2221248.contigs.RAST.CDS.681 | -
Pyruvate Kinase | ADP + H+ + Phosphoenolpyruvate -> ATP + Pyruvate | cytosol | 2.7.1.40 | ERR2221248.contigs.RAST.CDS.2087 or ERR2221248.contigs.RAST.CDS.1041 | -
L-Lactate Dehydrogenase | L-lactate + NAD+ <-> H+ + NADH + Pyruvate | cytosol | 1.1.1.27 | ERR2221248.contigs.RAST.CDS.1634 | -
Pyruvate,phosphate dikinase. | ATP + phosphate + Pyruvate -> AMP + H+ + Phosphoenolpyruvate + Diphosphate | cytosol | 2.7.9.1 | ERR2221248.contigs.RAST.CDS.2218 | -
fructose-1-phosphate kinase | ATP + D-Fructose 1-phosphate -> ADP + D-Fructose 1,6-bisphosphate + H+ | cytosol | 2.7.1.56 | unknown gene and ERR2221248.contigs.RAST.CDS.190 | -
Fructose-Bisphosphate Aldolase | D-Fructose 1,6-bisphosphate <-> Dihydroxyacetone phosphate + Glyceraldehyde 3-phosphate | cytosol | 4.1.2.13 | ERR2221248.contigs.RAST.CDS.733 | -
Triose-Phosphate Isomerase | Dihydroxyacetone phosphate <-> Glyceraldehyde 3-phosphate | cytosol | 5.3.1.1 | ERR2221248.contigs.RAST.CDS.685 | -
glyceraldehyde-3-phosphate dehydrogenase (NADP+) irreversible | Glyceraldehyde 3-phosphate + H2O + NADP+ -> 3-Phospho-D-glycerate + 2 H+ + NADPH | cytosol | - | ERR2221248.contigs.RAST.CDS.2500 | -
Phosphoglycerate Kinase | 3-Phospho-D-glycerate + ATP <-> 3-Phospho-D-glyceroyl phosphate + ADP | cytosol | 2.7.2.3 | ERR2221248.contigs.RAST.CDS.686 | -
Acylphosphatase | 3-Phospho-D-glyceroyl phosphate + H2O -> 3-Phospho-D-glycerate + H+ + phosphate | cytosol | 3.6.1.7 | ERR2221248.contigs.RAST.CDS.2257 | -
Phosphoglycerate Mutase | D-Glycerate 2-phosphate <-> 3-Phospho-D-glycerate | cytosol | 5.4.2.1, 5.4.2.11, 5.4.2.12 | ERR2221248.contigs.RAST.CDS.684 | -
Glyceraldehyde-3-Phosphate Dehydrogenase | Glyceraldehyde 3-phosphate + NAD+ + phosphate <-> 3-Phospho-D-glyceroyl phosphate + H+ + NADH | cytosol | 1.2.1.12, 1.2.1.59 | ERR2221248.contigs.RAST.CDS.687 | -
aldose 1-epimerase (glucose), reversible | beta D-glucose <-> D-glucose | cytosol | 5.1.3.3 | ERR2221248.contigs.RAST.CDS.727 | -
Hexokinase (D-Glucose:ATP) | ATP + D-glucose -> ADP + D-Glucose 6-phosphate + H+ | cytosol | 2.7.1.1, 2.7.1.2 | - | -
alpha-D-Glucose 6-phosphate ketol-isomerase | D-Glucose 6-phosphate <-> beta-D-glucose 6-phosphate | cytosol | 5.3.1.9 | ERR2221248.contigs.RAST.CDS.642 | -
beta-D-Glucose 6-phosphate ketol-isomerase | beta-D-glucose 6-phosphate <-> D-Fructose 6-phosphate | cytosol | 5.3.1.9 | ERR2221248.contigs.RAST.CDS.642 | -
Phosphofructokinase | ATP + D-Fructose 6-phosphate -> ADP + D-Fructose 1,6-bisphosphate + H+ | cytosol | 2.7.1.11 | ERR2221248.contigs.RAST.CDS.1042 or ERR2221248.contigs.RAST.CDS.1789 | -
Glucose-6-Phosphate Isomerase | D-Glucose 6-phosphate <-> D-Fructose 6-phosphate | cytosol | 5.3.1.9 | ERR2221248.contigs.RAST.CDS.642 | -
glucose-1-phosphate adenylyltransferase | ATP + D-Glucose 1-phosphate + H+ -> ADP alpha-D-glucoside(2-) + Diphosphate | cytosol | 2.7.7.27 | ERR2221248.contigs.RAST.CDS.1607 and ERR2221248.contigs.RAST.CDS.1608 | -
pyruvate dehydrogenase (dihydrolipoamide dehydrogenase) | dihydrolipoamide + NAD+ -> H+ + lipoamide + NADH | cytosol | 1.8.1.4 | ERR2221248.contigs.RAST.CDS.875 | -
Phosphofructokinase | ATP + D-Tagatose 6-phosphate -> ADP + H+ + D-Tagatose 1,6-biphosphate | cytosol | 2.7.1.11 | (unknown gene and ERR2221248.contigs.RAST.CDS.190) or (ERR2221248.contigs.RAST.CDS.1042 or ERR2221248.contigs.RAST.CDS.1789) | -
D-Glyceraldehyde:NAD+ Oxidoreductase Ec:1.2.1.3 | D-Glyceraldehyde + H2O + NAD+ <-> D-glycerate + 2 H+ + NADH | cytosol | 1.2.1.3 | ERR2221248.contigs.RAST.CDS.883 | -

Subsystem: Glycolysis/gluconeogenesis